Path2Models BMID000000141873: Starch and sucrose metabolism
Organism: Staphylococcus aureus subsp. aureus M013
13 reactions and 11 genes.
The model assigns no subsystems; reactions are grouped by the KEGG pathway of their KEGG reaction, so a group may be only a fragment of its pathway. Arrows are two-way because the pipeline did not curate directions.

- beta-D-fructofuranose 6-phosphate(2-) <-> alpha-D-glucose 6-phosphate(2-) in the intracellular. alpha-D-Glucose 6-phosphate ketol-isomerase (EC 5.3.1.9), encoded by M013TW_0881. KEGG R02740.
- alpha-D-glucose 6-phosphate(2-) <-> alpha-D-glucose 1-phosphate(2-) in the intracellular. alpha-D-Glucose 1-phosphate 1,6-phosphomutase (EC 5.4.2.10, 5.4.2.2, 5.4.2.5, 5.4.2.6, 5.4.2.8), encoded by M013TW_2456. KEGG R00959.
- H(+) + diphosphate(3-) + UDP-D-glucose(2-) <-> H(+) + UTP (3-) + alpha-D-glucose 1-phosphate(2-) in the intracellular. UTP:alpha-D-glucose-1-phosphate uridylyltransferase (EC 2.7.7.9), encoded by M013TW_2466. KEGG R00289.
- H(+) + alpha-D-glucose 6-phosphate(2-) + ADP <-> ATP + alpha-D-glucose in the intracellular. ATP:alpha-D-glucose 6-phosphotransferase (EC 2.7.1.1, 2.7.1.2), encoded by M013TW_1562. KEGG R01786.
- sucrose + H2O <-> beta-D-fructofuranose + alpha-D-glucose in the intracellular. sucrose alpha-glucohydrolase (EC 3.2.1.20, 3.2.1.21, 3.2.1.22, 3.2.1.26, 3.2.1.48), encoded by M013TW_1522 or M013TW_1993. KEGG R00802, R06088.
- maltose + H2O <-> 2 alpha-D-glucose in the intracellular. maltose glucohydrolase (EC 3.2.1.20), encoded by M013TW_1522. KEGG R00028, R06084.
- H2O + alpha-D-glucose 6-phosphate(2-) <-> phosphate + alpha-D-glucose in the intracellular. alpha-D-Glucose 6-phosphate phosphohydrolase (EC 3.1.3.9), encoded by M013TW_1562. KEGG R01788.
- H(+) + ADP + beta-D-fructofuranose 6-phosphate(2-) <-> beta-D-fructofuranose + ATP in the intracellular. ATP:D-fructose 6-phosphotransferase (EC 2.7.1.1, 2.7.1.4), encoded by M013TW_1992. KEGG R00760, R00867.
- H2O + Sucrose 6-phosphate <-> beta-D-fructofuranose + alpha-D-glucose 6-phosphate(2-) in the intracellular. Sucrose 6-phosphate fructohydrolase (EC 3.2.1.26, 3.2.1.-), encoded by M013TW_1993. KEGG R03921.
- H2O + alpha,alpha-trehalose 6-phosphate(2-) <-> D-glucopyranose + beta-D-glucose 6-phosphate(2-) in the intracellular. alpha,alpha-Trehalose-6-phosphate phosphoglucohydrolase (EC 3.2.1.122, 3.2.1.93), encoded by M013TW_0440. KEGG R00837, R06113.
- maltose <-> D-glucopyranose + linear maltodextrin in the intracellular. 1,4-alpha-D-Glucan:1,4-alpha-D-glucan 4-alpha-D-glycosyltransferase (EC 2.4.1.25), encoded by M013TW_1522. KEGG R05196, R06069.
- 2 H(+) + alpha,alpha-trehalose 6-phosphate(2-) + Protein histidine <-> alpha,alpha-trehalose + Protein N(pi)-phospho-L-histidine in the intracellular. R02780 (EC 2.7.1.69), encoded by M013TW_0439 or M013TW_1368. KEGG R02780, R06229.
- 2 H(+) + maltose 6'-phosphate(2-) + Protein histidine <-> maltose + Protein N(pi)-phospho-L-histidine in the intracellular. Protein-N(pai)-phosphohistidine:sugar N(pai)-phosphotransferase (EC 2.7.1.69), encoded by M013TW_0222 or M013TW_1368. KEGG R04111, R06236.

Genes: M013TW_0881, M013TW_2456, M013TW_1562, M013TW_2466, M013TW_1992, M013TW_1993, M013TW_1522, M013TW_0440, M013TW_0439, M013TW_1368, M013TW_0222